A KEGG organism pathway
Organism: Limosilactobacillus reuteri SD2112 (Prokaryotes > Bacteria > Bacilli > Limosilactobacillus)
Genes are placed on KEGG's reference pathway by orthology. The organism may not use every step.

## Reaction sequence 1
1) Uroporphyrinogen III => Precorrin 2. 2 S-Adenosyl-L-methionine + Uroporphyrinogen III <=> 2 S-Adenosyl-L-homocysteine + Precorrin 2 (R03194, EC 2.1.1.107). Catalysed by uroporphyrinogen III methyltransferase / synthase: cobA (HMPREF0538_20899).
2) Precorrin 2 => Sirohydrochlorin. Precorrin 2 + NAD+ <=> Sirohydrochlorin + NADH + H+ (R03947, EC 1.3.1.76). Catalysed by precorrin-2 dehydrogenase: HMPREF0538_20891.
3) Sirohydrochlorin => Cobalt-sirohydrochlorin. Sirohydrochlorin + Cobalt ion <=> Cobalt-sirohydrochlorin + 2 H+ (R05807, EC 4.99.1.3). Catalysed by sirohydrochlorin cobaltochelatase: cbiK (HMPREF0538_20898).
4) Cobalt-sirohydrochlorin => Cobalt-factor III. Cobalt-sirohydrochlorin + S-Adenosyl-L-methionine <=> Cobalt-factor III + S-Adenosyl-L-homocysteine (R05808, EC 2.1.1.151). Catalysed by precorrin-2/cobalt-factor-2 C20-methyltransferase: cobI (HMPREF0538_20897).
5) Cobalt-factor III => Cobalt-precorrin 4. S-Adenosyl-L-methionine + Cobalt-factor III + Reduced acceptor <=> S-Adenosyl-L-homocysteine + Cobalt-precorrin 4 + Acceptor (R11580, EC 2.1.1.272). Catalysed by precorrin-3B C17-methyltransferase / cobalt-factor III methyltransferase: cobJ (HMPREF0538_20901).
6) Cobalt-precorrin 4 => Cobalt-precorrin 5A. Cobalt-precorrin 4 + S-Adenosyl-L-methionine <=> Cobalt-precorrin 5A + S-Adenosyl-L-homocysteine (R05810, EC 2.1.1.271). Catalysed by precorrin-4/cobalt-precorrin-4 C11-methyltransferase: cobM (HMPREF0538_20903).
7) Cobalt-precorrin 5A => Cobalt-precorrin 5B. Cobalt-precorrin 5A + H2O <=> Cobalt-precorrin 5B + Acetaldehyde (R07772, EC 3.7.1.12). Catalysed by cobalt-precorrin 5A hydrolase: HMPREF0538_20902.
8) Cobalt-precorrin 5B => Cobalt-precorrin 6. Cobalt-precorrin 5B + S-Adenosyl-L-methionine <=> Cobalt-precorrin 6 + S-Adenosyl-L-homocysteine (R07773, EC 2.1.1.195). Catalysed by cobalt-precorrin-5B (C1)-methyltransferase: cbiD (HMPREF0538_20906).
9) Cobalt-precorrin 6 => Cobalt-dihydro-precorrin 6. Cobalt-precorrin 6 + NADH + H+ <=> Cobalt-dihydro-precorrin 6 + NAD+ (R05812, EC 1.3.1.106). Catalysed by precorrin-6A/cobalt-precorrin-6A reductase: cobK (HMPREF0538_20900).
10) Cobalt-dihydro-precorrin 6 => Cobalt-precorrin 7. Cobalt-dihydro-precorrin 6 + S-Adenosyl-L-methionine <=> Cobalt-precorrin 7 + S-Adenosyl-L-homocysteine + CO2 (R07774, EC 2.1.1.196). Catalysed by cobalt-precorrin-6B (C15)-methyltransferase: cbiT (HMPREF0538_20904).
11) Cobalt-precorrin 7 => Cobalt-precorrin 8. Cobalt-precorrin 7 + S-Adenosyl-L-methionine <=> Cobalt-precorrin 8 + S-Adenosyl-L-homocysteine (R07775, EC 2.1.1.289). Catalysed by cobalt-precorrin-7 (C5)-methyltransferase: cbiE (HMPREF0538_20905).
12) Cobalt-precorrin 8 <=> Cobyrinate (R05814, EC 5.4.99.60). Catalysed by precorrin-8X/cobalt-precorrin-8 methylmutase: cbiC (HMPREF0538_20907).
13) Cobyrinate => Cob(II)yrinate a,c diamide. Cobyrinate + 2 L-Glutamine + 2 ATP + 2 H2O <=> Cob(II)yrinate a,c diamide + 2 L-Glutamate + 2 ADP + 2 Orthophosphate (R05815, EC 6.3.5.11). Catalysed by cobyrinic acid a,c-diamide synthase: cobB (HMPREF0538_20909).

## Reaction sequence 2
1) Cob(II)yrinate a,c diamide => Adenosyl cobyrinate a,c diamide. 2 ATP + 2 Cob(II)yrinate a,c diamide + [Reduced NADPH---hemoprotein reductase] <=> 2 Triphosphate + 2 Adenosyl cobyrinate a,c diamide + [Oxidized NADPH---hemoprotein reductase] (R12184, EC 2.5.1.17). Catalysed by cob(I)alamin adenosyltransferase: HMPREF0538_20911, HMPREF0538_20923.
2) Adenosyl cobyrinate a,c diamide => Adenosyl cobyrinate hexaamide. Adenosyl cobyrinate a,c diamide + 4 L-Glutamine + 4 ATP + 4 H2O <=> Adenosyl cobyrinate hexaamide + 4 L-Glutamate + 4 Orthophosphate + 4 ADP (R05225, EC 6.3.5.10). Catalysed by adenosylcobyric acid synthase: cobQ (HMPREF0538_20892).
3) Adenosyl cobyrinate hexaamide => Adenosyl cobinamide. ATP + Adenosyl cobyrinate hexaamide + (R)-1-Aminopropan-2-ol <=> ADP + Orthophosphate + Adenosyl cobinamide (R07302, EC 6.3.1.10). Catalysed by adenosylcobinamide-phosphate synthase: cobD (HMPREF0538_20908).
4) Adenosyl cobinamide => Adenosyl cobinamide phosphate. Adenosyl cobinamide + ATP <=> Adenosyl cobinamide phosphate + ADP (R05221, EC 2.7.1.156). Catalysed by adenosylcobinamide kinase / adenosylcobinamide-phosphate guanylyltransferase: HMPREF0538_20886. Alternatively: Adenosyl cobinamide + GTP <=> Adenosyl cobinamide phosphate + GDP (R06558, EC 2.7.1.156). Catalysed by adenosylcobinamide kinase / adenosylcobinamide-phosphate guanylyltransferase: HMPREF0538_20886.
  Alternative to steps 3-4: Adenosyl cobyrinate hexaamide => Adenosyl cobinamide phosphate. Adenosyl cobyrinate hexaamide + D-1-Aminopropan-2-ol O-phosphate + ATP <=> Adenosyl cobinamide phosphate + ADP + Orthophosphate (R06529, EC 6.3.1.10). Catalysed by adenosylcobinamide-phosphate synthase: cobD.
5) Adenosyl cobinamide phosphate => Adenosine-GDP-cobinamide. Adenosyl cobinamide phosphate + GTP <=> Adenosine-GDP-cobinamide + Diphosphate (R05222, EC 2.7.7.62). Catalysed by adenosylcobinamide kinase / adenosylcobinamide-phosphate guanylyltransferase: HMPREF0538_20886.
6) New starting compound: Dimethylbenzimidazole => N1-(5-Phospho-alpha-D-ribosyl)-5,6-dimethylbenzimidazole. Nicotinate D-ribonucleotide + Dimethylbenzimidazole <=> Nicotinate + N1-(5-Phospho-alpha-D-ribosyl)-5,6-dimethylbenzimidazole + H+ (R04148, EC 2.4.2.21). Catalysed by nicotinate-nucleotide--dimethylbenzimidazole phosphoribosyltransferase: cobT (HMPREF0538_20882).
7) N1-(5-Phospho-alpha-D-ribosyl)-5,6-dimethylbenzimidazole => alpha-Ribazole. N1-(5-Phospho-alpha-D-ribosyl)-5,6-dimethylbenzimidazole + H2O <=> alpha-Ribazole + Orthophosphate (R04594, EC 3.1.3.73). Catalysed by alpha-ribazole phosphatase: HMPREF0538_20884.
8) Adenosine-GDP-cobinamide + alpha-Ribazole => Cobamide coenzyme. Cobamide coenzyme + GMP <=> Adenosine-GDP-cobinamide + alpha-Ribazole (R05223, EC 2.7.8.26). Catalysed by adenosylcobinamide-GDP ribazoletransferase: cobS (HMPREF0538_20885).

## Reaction sequence 3
1) UMP <=> UDP. ATP + UMP <=> ADP + UDP (R00158, EC 2.7.4.22). Catalysed by uridylate kinase: pyrH (HMPREF0538_21941).
2) UDP <=> UTP. ATP + UDP <=> ADP + UTP (R00156, EC 2.7.4.6). Catalysed by nucleoside-diphosphate kinase: ndkA (HMPREF0538_21378).
3) UTP => CTP. ATP + UTP + Ammonia <=> ADP + Orthophosphate + CTP (R00571, EC 6.3.4.2). Catalysed by CTP synthase: pyrG (HMPREF0538_21410). Alternatively: ATP + UTP + L-Glutamine + H2O <=> ADP + Orthophosphate + CTP + L-Glutamate (R00573, EC 6.3.4.2). Catalysed by CTP synthase: pyrG.
4) CTP <=> CDP. ATP + CDP <=> ADP + CTP (R00570, EC 2.7.4.6). Catalysed by nucleoside-diphosphate kinase: ndkA.

## Reaction sequence 4
1) Pantothenate => D-4'-Phosphopantothenate. ATP + Pantothenate <=> ADP + D-4'-Phosphopantothenate (R03018, EC 2.7.1.33). Catalysed by type I pantothenate kinase: coaA (HMPREF0538_20785).
2) D-4'-Phosphopantothenate => (R)-4'-Phosphopantothenoyl-L-cysteine. CTP + D-4'-Phosphopantothenate + L-Cysteine <=> CMP + Diphosphate + (R)-4'-Phosphopantothenoyl-L-cysteine (R04231, EC 6.3.2.5). Catalysed by phosphopantothenoylcysteine decarboxylase / phosphopantothenate---cysteine ligase: coaBC (HMPREF0538_20179).
3) (R)-4'-Phosphopantothenoyl-L-cysteine => Pantetheine 4'-phosphate. (R)-4'-Phosphopantothenoyl-L-cysteine <=> Pantetheine 4'-phosphate + CO2 (R03269, EC 4.1.1.36). Catalysed by phosphopantothenoylcysteine decarboxylase / phosphopantothenate---cysteine ligase: coaBC.
4) Pantetheine 4'-phosphate => Dephospho-CoA. ATP + Pantetheine 4'-phosphate <=> Diphosphate + Dephospho-CoA (R03035, EC 2.7.7.3). Catalysed by pantetheine-phosphate adenylyltransferase: coaD (HMPREF0538_21888).
5) Dephospho-CoA => CoA. ATP + Dephospho-CoA <=> ADP + CoA (R00130, EC 2.7.1.24). Catalysed by dephospho-CoA kinase: coaE (HMPREF0538_20259).

## Reaction sequence 5
1) IMP => N6-(1,2-Dicarboxyethyl)-AMP. GTP + IMP + L-Aspartate <=> GDP + Orthophosphate + N6-(1,2-Dicarboxyethyl)-AMP (R01135, EC 6.3.4.4). Catalysed by adenylosuccinate synthase: purA (HMPREF0538_21213).
2) N6-(1,2-Dicarboxyethyl)-AMP => AMP. N6-(1,2-Dicarboxyethyl)-AMP <=> Fumarate + AMP (R01083, EC 4.3.2.2). Catalysed by adenylosuccinate lyase: purB (HMPREF0538_21288).
3) AMP => ADP. ATP + AMP <=> 2 ADP (R00127, EC 2.7.4.3). Catalysed by adenylate kinase: HMPREF0538_20569.
4) ADP => ATP. ATP + NDP <=> ADP + Nucleoside triphosphate (R00331, EC 2.7.4.6). Catalysed by nucleoside-diphosphate kinase: ndkA.

## Reaction sequence 6
1) Tetrahydrofolate => 5,10-Methylenetetrahydrofolate. 5,10-Methylenetetrahydrofolate + Glycine + H2O <=> Tetrahydrofolate + L-Serine (R00945, EC 2.1.2.1). Catalysed by glycine hydroxymethyltransferase: glyA (HMPREF0538_21675).
2) 5,10-Methylenetetrahydrofolate <=> 5,10-Methenyltetrahydrofolate. 5,10-Methylenetetrahydrofolate + NADP+ <=> 5,10-Methenyltetrahydrofolate + NADPH (R01220, EC 1.5.1.5). Catalysed by methylenetetrahydrofolate dehydrogenase (NADP+) / methenyltetrahydrofolate cyclohydrolase: folD (HMPREF0538_20189).
3) 5,10-Methenyltetrahydrofolate <=> 10-Formyltetrahydrofolate. 5,10-Methenyltetrahydrofolate + H2O <=> 10-Formyltetrahydrofolate + H+ (R01655, EC 3.5.4.9). Catalysed by methylenetetrahydrofolate dehydrogenase (NADP+) / methenyltetrahydrofolate cyclohydrolase: folD.
4) 10-Formyltetrahydrofolate => Tetrahydrofolate. Tetrahydrofolate + Formate + ATP <=> ADP + Orthophosphate + 10-Formyltetrahydrofolate (R00943, EC 6.3.4.3). Catalysed by formate--tetrahydrofolate ligase: fhs (HMPREF0538_21275).

## Reaction sequence 7 (genes listed for only part of it)
1) Malonyl-[acyl-carrier protein] => Malonyl-[acp] methyl ester. Reaction R09543. No gene is listed for this step.
2) Malonyl-[acp] methyl ester => 3-Ketoglutaryl-[acp] methyl ester. Malonyl-[acp] methyl ester + Malonyl-[acyl-carrier protein] <=> 3-Ketoglutaryl-[acp] methyl ester + CO2 + Acyl-carrier protein (R10115, EC 2.3.1.179). Catalysed by 3-oxoacyl-[acyl-carrier-protein] synthase II: fabF (HMPREF0538_20008).
3) 3-Ketoglutaryl-[acp] methyl ester => 3-Hydroxyglutaryl-[acp] methyl ester. 3-Ketoglutaryl-[acp] methyl ester + NADPH + H+ <=> 3-Hydroxyglutaryl-[acp] methyl ester + NADP+ (R10116, EC 1.1.1.100). Catalysed by 3-oxoacyl-[acyl-carrier protein] reductase: HMPREF0538_20009.
4) 3-Hydroxyglutaryl-[acp] methyl ester => Enoylglutaryl-[acp] methyl ester. 3-Hydroxyglutaryl-[acp] methyl ester <=> Enoylglutaryl-[acp] methyl ester + H2O (R10117, EC 4.2.1.59). Catalysed by 3-hydroxyacyl-[acyl-carrier-protein] dehydratase: fabZ (HMPREF0538_20006), fabZ (HMPREF0538_20014).
5) Enoylglutaryl-[acp] methyl ester => Glutaryl-[acp] methyl ester. Enoylglutaryl-[acp] methyl ester + NADPH + H+ <=> Glutaryl-[acp] methyl ester + NADP+ (R10118, EC 1.3.1.10). Catalysed by enoyl-[acyl-carrier protein] reductase I: fabI (HMPREF0538_20002).
6) Glutaryl-[acp] methyl ester => 3-Ketopimeloyl-[acp] methyl ester. Glutaryl-[acp] methyl ester + Malonyl-[acyl-carrier protein] <=> 3-Ketopimeloyl-[acp] methyl ester + CO2 + Acyl-carrier protein (R10119, EC 2.3.1.179). Catalysed by 3-oxoacyl-[acyl-carrier-protein] synthase II: fabF.
7) 3-Ketopimeloyl-[acp] methyl ester => 3-Hydroxypimeloyl-[acp] methyl ester. 3-Ketopimeloyl-[acp] methyl ester + NADPH + H+ <=> 3-Hydroxypimeloyl-[acp] methyl ester + NADP+ (R10120, EC 1.1.1.100). Catalysed by 3-oxoacyl-[acyl-carrier protein] reductase: HMPREF0538_20009.
8) 3-Hydroxypimeloyl-[acp] methyl ester => Enoylpimeloyl-[acp] methyl ester. 3-Hydroxypimeloyl-[acp] methyl ester <=> Enoylpimeloyl-[acp] methyl ester + H2O (R10121, EC 4.2.1.59). Catalysed by 3-hydroxyacyl-[acyl-carrier-protein] dehydratase: fabZ.
9) Enoylpimeloyl-[acp] methyl ester => Pimeloyl-[acyl-carrier protein] methyl ester. Enoylpimeloyl-[acp] methyl ester + NADPH + H+ <=> Pimeloyl-[acyl-carrier protein] methyl ester + NADP+ (R10122, EC 1.3.1.10). Catalysed by enoyl-[acyl-carrier protein] reductase I: fabI.
10) Pimeloyl-[acyl-carrier protein] methyl ester => Pimeloyl-[acyl-carrier protein]. Reaction R09725. No gene is listed for this step.

## Reaction sequence 8 (genes listed for only part of it)
1) L-Glutamate => L-Glutamyl-tRNA(Glu). tRNA(Glu) + L-Glutamate + ATP <=> L-Glutamyl-tRNA(Glu) + Diphosphate + AMP (R05578, EC 6.1.1.24). Catalysed by nondiscriminating glutamyl-tRNA synthetase: gltX (HMPREF0538_20211).
2) L-Glutamyl-tRNA(Glu) => (S)-4-Amino-5-oxopentanoate. L-Glutamyl-tRNA(Glu) + NADPH + H+ <=> (S)-4-Amino-5-oxopentanoate + tRNA(Glu) + NADP+ (R04109, EC 1.2.1.70). Catalysed by glutamyl-tRNA reductase: hemA (HMPREF0538_20890).
3) (S)-4-Amino-5-oxopentanoate => 5-Aminolevulinate. 5-Aminolevulinate <=> (S)-4-Amino-5-oxopentanoate (R02272, EC 5.4.3.8). Catalysed by glutamate-1-semialdehyde 2,1-aminomutase: hemL (HMPREF0538_20887).
4) 5-Aminolevulinate => Porphobilinogen. 2 5-Aminolevulinate <=> Porphobilinogen + 2 H2O (R00036, EC 4.2.1.24). Catalysed by porphobilinogen synthase: hemB (HMPREF0538_20888).
5) Porphobilinogen => Hydroxymethylbilane. 4 Porphobilinogen + H2O <=> Hydroxymethylbilane + 4 Ammonia (R00084, EC 2.5.1.61). Catalysed by hydroxymethylbilane synthase: hemC (HMPREF0538_20889).
6) Hydroxymethylbilane => Uroporphyrinogen III. Hydroxymethylbilane <=> Uroporphyrinogen III + H2O (R03165, EC 4.2.1.75). Catalysed by uroporphyrinogen III methyltransferase / synthase: cobA.
7) Uroporphyrinogen III => Coproporphyrinogen III. Reaction R03197. No gene is listed for this step.
8) Coproporphyrinogen III => Protoporphyrinogen IX. Reaction R03220 or R06895. No gene is listed for this step.
9) Protoporphyrinogen IX => Protoporphyrin. Reaction R03222 or R09489 or R12605. No gene is listed for this step.
10) Protoporphyrin => Heme. Protoporphyrin + Fe2+ <=> Heme + 2 H+ (R00310, EC 4.98.1.1). Catalysed by protoporphyrin/coproporphyrin ferrochelatase: hemH (HMPREF0538_20689).

## Reaction sequence 9 (genes listed for only part of it)
1) Uroporphyrinogen III => Precorrin 2. Reaction R03194 (cobA), as in step 1 of reaction sequence 1.
2) Precorrin 2 => Precorrin 3A. S-Adenosyl-L-methionine + Precorrin 2 <=> S-Adenosyl-L-homocysteine + Precorrin 3A + H+ (R03948, EC 2.1.1.130). Catalysed by precorrin-2/cobalt-factor-2 C20-methyltransferase: cobI.
3) Precorrin 3A => Precorrin 3B. Reaction R05217. No gene is listed for this step.
4) Precorrin 3B => Precorrin 4. S-Adenosyl-L-methionine + Precorrin 3B <=> S-Adenosyl-L-homocysteine + Precorrin 4 (R05180, EC 2.1.1.131). Catalysed by precorrin-3B C17-methyltransferase / cobalt-factor III methyltransferase: cobJ.
5) Precorrin 4 => Precorrin 5. S-Adenosyl-L-methionine + Precorrin 4 <=> S-Adenosyl-L-homocysteine + Precorrin 5 (R05181, EC 2.1.1.133). Catalysed by precorrin-4/cobalt-precorrin-4 C11-methyltransferase: cobM.
6) Precorrin 5 => Precorrin 6X. Reaction R05219. No gene is listed for this step.
7) Precorrin 6X => Precorrin 6Y. Precorrin 6Y + NADP+ <=> Precorrin 6X + NADPH + H+ (R05150, EC 1.3.1.54). Catalysed by precorrin-6A/cobalt-precorrin-6A reductase: cobK.
8) Precorrin 6Y => Precorrin 8X. Reaction R05149. No gene is listed for this step.
9) Precorrin 8X <=> Hydrogenobyrinate (R05177, EC 5.4.99.61). Catalysed by precorrin-8X/cobalt-precorrin-8 methylmutase: cbiC.
10) Hydrogenobyrinate => Hydrogenobyrinate a,c diamide. Hydrogenobyrinate + 2 L-Glutamine + 2 ATP + 2 H2O <=> Hydrogenobyrinate a,c diamide + 2 Orthophosphate + 2 L-Glutamate + 2 ADP (R05224, EC 6.3.5.9). Catalysed by cobyrinic acid a,c-diamide synthase: cobB.
11) Hydrogenobyrinate a,c diamide => Cob(II)yrinate a,c diamide. Reaction R05227. No gene is listed for this step.

## Reaction sequence 10
1) L-Glutamine => Carbamoyl phosphate. 2 ATP + L-Glutamine + HCO3- + H2O <=> 2 ADP + Orthophosphate + L-Glutamate + Carbamoyl phosphate (R00575, EC 6.3.5.5). Catalysed by carbamoyl-phosphate synthase large subunit: carB (HMPREF0538_21228), carB (HMPREF0538_22200); carbamoyl-phosphate synthase small subunit: carA (HMPREF0538_21229), carA (HMPREF0538_22199).
2) Carbamoyl phosphate => N-Carbamoyl-L-aspartate. Carbamoyl phosphate + L-Aspartate <=> Orthophosphate + N-Carbamoyl-L-aspartate (R01397, EC 2.1.3.2). Catalysed by aspartate carbamoyltransferase catalytic subunit: pyrB (HMPREF0538_21266).
3) N-Carbamoyl-L-aspartate => (S)-Dihydroorotate. (S)-Dihydroorotate + H2O <=> N-Carbamoyl-L-aspartate (R01993, EC 3.5.2.3). Catalysed by dihydroorotase: pyrC (HMPREF0538_21267).
4) (S)-Dihydroorotate => Orotate. (S)-Dihydroorotate + NAD+ <=> Orotate + H+ + NADH (R01869, EC 1.3.1.14). Catalysed by dihydroorotate dehydrogenase (NAD+) catalytic subunit: HMPREF0538_21268.
5) Orotate + 5-Phospho-alpha-D-ribose 1-diphosphate => Orotidine 5'-phosphate. Orotidine 5'-phosphate + Diphosphate <=> Orotate + 5-Phospho-alpha-D-ribose 1-diphosphate (R01870, EC 2.4.2.10). Catalysed by orotate phosphoribosyltransferase: pyrE (HMPREF0538_21270).
6) Orotidine 5'-phosphate => UMP. Orotidine 5'-phosphate <=> UMP + CO2 (R00965, EC 4.1.1.23). Catalysed by orotidine-5'-phosphate decarboxylase: pyrF (HMPREF0538_21269).

## Reaction sequence 11 (genes listed for only part of it)
1) Chorismate <=> Isochorismate. Reaction R01717. No gene is listed for this step.
2) Isochorismate => 2-Succinyl-5-enolpyruvyl-6-hydroxy-3-cyclohexene-1-carboxylate. Reaction R08165. No gene is listed for this step.
3) 2-Succinyl-5-enolpyruvyl-6-hydroxy-3-cyclohexene-1-carboxylate => (1R,6R)-6-Hydroxy-2-succinylcyclohexa-2,4-diene-1-carboxylate. Reaction R08166. No gene is listed for this step.
4) (1R,6R)-6-Hydroxy-2-succinylcyclohexa-2,4-diene-1-carboxylate => 2-Succinylbenzoate. Reaction R04031. No gene is listed for this step.
5) 2-Succinylbenzoate => 2-Succinylbenzoyl-CoA. ATP + 2-Succinylbenzoate + CoA <=> AMP + Diphosphate + 2-Succinylbenzoyl-CoA (R04030, EC 6.2.1.26). Catalysed by o-succinylbenzoate---CoA ligase: menE (HMPREF0538_22149).
6) 2-Succinylbenzoyl-CoA => 1,4-Dihydroxy-2-naphthoyl-CoA. 2-Succinylbenzoyl-CoA <=> 1,4-Dihydroxy-2-naphthoyl-CoA + H2O (R07263, EC 4.1.3.36). Catalysed by naphthoate synthase: menB (HMPREF0538_22148).
7) 1,4-Dihydroxy-2-naphthoyl-CoA => 1,4-Dihydroxy-2-naphthoate. 1,4-Dihydroxy-2-naphthoyl-CoA + H2O <=> 1,4-Dihydroxy-2-naphthoate + CoA (R07262, EC 3.1.2.28). Catalysed by 1,4-dihydroxy-2-naphthoyl-CoA hydrolase: HMPREF0538_22147.
8) 1,4-Dihydroxy-2-naphthoate + all-trans-Polyprenyl diphosphate => Demethylmenaquinol. all-trans-Polyprenyl diphosphate + 1,4-Dihydroxy-2-naphthoate <=> Demethylmenaquinol + Diphosphate + CO2 (R10757, EC 2.5.1.74). Catalysed by 1,4-dihydroxy-2-naphthoate polyprenyltransferase: HMPREF0538_20139.
9) Demethylmenaquinol => Menaquinol. Demethylmenaquinol + S-Adenosyl-L-methionine <=> Menaquinol + S-Adenosyl-L-homocysteine (R09736, EC 2.1.1.163). Catalysed by demethylmenaquinone methyltransferase / 2-methoxy-6-polyprenyl-1,4-benzoquinol methylase: ubiE (HMPREF0538_20135), HMPREF0538_20691.

## Further reactions
  5-Amino-6-(5'-phospho-D-ribitylamino)uracil => 5-Amino-6-(1-D-ribitylamino)uracil. 5-Amino-6-(5'-phospho-D-ribitylamino)uracil + H2O <=> 5-Amino-6-(1-D-ribitylamino)uracil + Orthophosphate (R07280, EC 3.1.3.104). Catalysed by 5-amino-6-(5-phospho-D-ribitylamino)uracil phosphatase: HMPREF0538_22167.
  D-Ribulose 5-phosphate => L-3,4-Dihydroxybutan-2-one 4-phosphate. D-Ribulose 5-phosphate <=> L-3,4-Dihydroxybutan-2-one 4-phosphate + Formate (R07281, EC 4.1.99.12). Catalysed by 3,4-dihydroxy 2-butanone 4-phosphate synthase: ribB (HMPREF0538_21272).
  Riboflavin => FMN. ATP + Riboflavin <=> ADP + FMN (R00549, EC 2.7.1.26). Catalysed by riboflavin kinase / FMN adenylyltransferase: ribF (HMPREF0538_21955).
  FMN => FAD. ATP + FMN <=> Diphosphate + FAD (R00161, EC 2.7.7.2). Catalysed by riboflavin kinase / FMN adenylyltransferase: ribF.
  Adenylyl-[sulfur-carrier protein] => Thiocarboxy-[sulfur-carrier protein]. [Enzyme]-S-sulfanylcysteine + Adenylyl-[sulfur-carrier protein] + Reduced acceptor <=> AMP + Thiocarboxy-[sulfur-carrier protein] + [Enzyme]-cysteine + Acceptor (R07461, EC 2.8.1.4). Catalysed by tRNA uracil 4-sulfurtransferase: thiI (HMPREF0538_21730).
  4-Amino-2-methyl-5-(phosphooxymethyl)pyrimidine => 4-Amino-5-hydroxymethyl-2-methylpyrimidine diphosphate. ATP + 4-Amino-2-methyl-5-(phosphooxymethyl)pyrimidine <=> ADP + 4-Amino-5-hydroxymethyl-2-methylpyrimidine diphosphate (R04509, EC 2.7.4.7). Catalysed by hydroxymethylpyrimidine/phosphomethylpyrimidine kinase: thiD (HMPREF0538_20285).
  2-Methoxy-6-all-trans-polyprenyl-1,4-benzoquinol => 5-Methoxy-2-methyl-3-(all-trans-polyprenyl)benzene-1,4-diol. S-Adenosyl-L-methionine + 2-Methoxy-6-all-trans-polyprenyl-1,4-benzoquinol <=> S-Adenosyl-L-homocysteine + 5-Methoxy-2-methyl-3-(all-trans-polyprenyl)benzene-1,4-diol (R09737, EC 2.1.1.201). Catalysed by demethylmenaquinone methyltransferase / 2-methoxy-6-polyprenyl-1,4-benzoquinol methylase: ubiE, HMPREF0538_20691.
  Coproporphyrin III => Fe-coproporphyrin III. Fe-coproporphyrin III + 2 H+ <=> Coproporphyrin III + Fe2+ (R11329, EC 4.99.1.9). Catalysed by protoporphyrin/coproporphyrin ferrochelatase: hemH.
  Nicotinate D-ribonucleotide => Deamino-NAD+. ATP + Nicotinate D-ribonucleotide <=> Diphosphate + Deamino-NAD+ (R03005, EC 2.7.7.18). Catalysed by nicotinate-nucleotide adenylyltransferase: nadD (HMPREF0538_20249).
  Deamino-NAD+ => NAD+. ATP + Deamino-NAD+ + Ammonia <=> AMP + Diphosphate + NAD+ (R00189, EC 6.3.1.5). Catalysed by NAD+ synthase: nadE (HMPREF0538_21489).
  D-Fructose 6-phosphate => D-Mannose 6-phosphate. D-Mannose 6-phosphate <=> D-Fructose 6-phosphate (R00772, EC 5.3.1.8). Catalysed by mannose-6-phosphate isomerase: HMPREF0538_20721.
  7,8-Dihydroneopterin => 6-(Hydroxymethyl)-7,8-dihydropterin. 7,8-Dihydroneopterin <=> Glycolaldehyde + 6-(Hydroxymethyl)-7,8-dihydropterin (R03504, EC 4.1.2.25). Catalysed by 7,8-dihydroneopterin aldolase/epimerase/oxygenase: folB (HMPREF0538_20293).
  6-(Hydroxymethyl)-7,8-dihydropterin => Dihydropteroate. 6-(Hydroxymethyl)-7,8-dihydropterin + 4-Aminobenzoate <=> Dihydropteroate + H2O (R03066, EC 2.5.1.15). Catalysed by dihydropteroate synthase: folP (HMPREF0538_20288).
  6-Hydroxymethyl-7,8-dihydropterin diphosphate => Dihydropteroate. 6-Hydroxymethyl-7,8-dihydropterin diphosphate + 4-Aminobenzoate <=> Diphosphate + Dihydropteroate (R03067, EC 2.5.1.15). Catalysed by dihydropteroate synthase: folP.
  Dihydropteroate => Dihydrofolate. ATP + Dihydropteroate + L-Glutamate <=> ADP + Orthophosphate + Dihydrofolate (R02237, EC 6.3.2.12, 6.3.2.17). Catalysed by dihydrofolate synthase / folylpolyglutamate synthase: folC (HMPREF0538_20290), folC (HMPREF0538_21738).
  Dihydrofolate <=> Tetrahydrofolate. Tetrahydrofolate + NAD+ <=> Dihydrofolate + NADH + H+ (R00936, EC 1.5.1.3). Catalysed by dihydrofolate reductase: folA (HMPREF0538_22027).
  Dihydrofolate <=> Tetrahydrofolate. Tetrahydrofolate + NADP+ <=> Dihydrofolate + NADPH + H+ (R00939, EC 1.5.1.3). Catalysed by dihydrofolate reductase: folA.
  D-Glucose 1-phosphate => UDP-glucose. UTP + D-Glucose 1-phosphate <=> Diphosphate + UDP-glucose (R00289, EC 2.7.7.9). Catalysed by UTP--glucose-1-phosphate uridylyltransferase: galU (HMPREF0538_21583).
  2-Dehydropantoate => (R)-Pantoate. (R)-Pantoate + NADP+ <=> 2-Dehydropantoate + NADPH + H+ (R02472, EC 1.1.1.169). Catalysed by 2-dehydropantoate 2-reductase: HMPREF0538_21082, HMPREF0538_21452, HMPREF0538_21556.
  Thiamine => Thiamin diphosphate. ATP + Thiamine <=> AMP + Thiamin diphosphate (R00619, EC 2.7.6.2). Catalysed by thiamine pyrophosphokinase: HMPREF0538_20171.
  (2R)-3-Sulfolactate => 3-Sulfopyruvate. (2R)-3-Sulfolactate + NAD+ <=> 3-Sulfopyruvate + NADH + H+ (R07136, EC 1.1.1.337). Catalysed by L-2-hydroxycarboxylate dehydrogenase (NAD+): HMPREF0538_21967.
  Molybdopterin => Adenylated molybdopterin. ATP + Molybdopterin <=> Diphosphate + Adenylated molybdopterin (R09726, EC 2.7.7.75). Catalysed by molybdopterin adenylyltransferase: HMPREF0538_20030.
  Adenylated molybdopterin => Molybdoenzyme molybdenum cofactor. Adenylated molybdopterin + Molybdate <=> Molybdoenzyme molybdenum cofactor + AMP + H2O (R09735, EC 2.10.1.1). Catalysed by molybdopterin molybdotransferase: HMPREF0538_20031.
  Dihydrolipoylprotein => Enzyme N6-(dihydrolipoyl)lysine. Dihydrolipoylprotein + Lipoyl-carrier protein E2 <=> Glycine cleavage system H + Enzyme N6-(dihydrolipoyl)lysine (R12432, EC 2.3.1.204). Catalysed by lipoyl-[GcvH]:protein N-lipoyltransferase: HMPREF0538_21404.
  L-Glutamate => gamma-L-Glutamyl-L-cysteine. ATP + L-Glutamate + L-Cysteine <=> ADP + Orthophosphate + gamma-L-Glutamyl-L-cysteine (R00894, EC 6.3.2.2). Catalysed by glutamate---cysteine ligase: HMPREF0538_20406, HMPREF0538_21206.
  Phylloquinone => Phylloquinol. Phylloquinone + NADH + H+ <=> Phylloquinol + NAD+ (R03816, EC 1.6.5.2). Catalysed by NAD(P)H dehydrogenase (quinone): HMPREF0538_21108.
  GTP => 7,8-Dihydroneopterin 3'-triphosphate. GTP + H2O <=> 7,8-Dihydroneopterin 3'-triphosphate + Formate (R00424, EC 3.5.4.16). Catalysed by GTP cyclohydrolase IA: folE (HMPREF0538_20291).
  Menaquinone => Menaquinol. Menaquinone + H+ + NADH <=> Menaquinol + NAD+ (R02964, EC 1.6.5.2). Catalysed by NAD(P)H dehydrogenase (quinone): HMPREF0538_21108.
  NAD+ => NADP+. ATP + NAD+ <=> ADP + NADP+ (R00104, EC 2.7.1.23). Catalysed by NAD+ kinase: HMPREF0538_21809.
  Dihydrofolate <=> Folate. Dihydrofolate + NAD+ <=> Folate + NADH + H+ (R02235, EC 1.5.1.3). Catalysed by dihydrofolate reductase: folA.
  Folate => Tetrahydrofolate. Tetrahydrofolate + 2 NAD+ <=> Folate + 2 NADH + 2 H+ (R00937, EC 1.5.1.3). Catalysed by dihydrofolate reductase: folA.
  Tetrahydrofolate <=> THF-L-glutamate. ATP + Tetrahydrofolate + L-Glutamate <=> ADP + Orthophosphate + THF-L-glutamate (R00942, EC 6.3.2.17). Catalysed by dihydrofolate synthase / folylpolyglutamate synthase: folC.
  Folate => Tetrahydrofolate. Tetrahydrofolate + 2 NADP+ <=> Folate + 2 NADPH + 2 H+ (R00940, EC 1.5.1.3). Catalysed by dihydrofolate reductase: folA.
  Dihydrofolate <=> Folate. Dihydrofolate + NADP+ <=> Folate + NADPH + H+ (R02236, EC 1.5.1.3). Catalysed by dihydrofolate reductase: folA.
  4-Amino-5-hydroxymethyl-2-methylpyrimidine => 4-Amino-2-methyl-5-(phosphooxymethyl)pyrimidine. ATP + 4-Amino-5-hydroxymethyl-2-methylpyrimidine <=> ADP + 4-Amino-2-methyl-5-(phosphooxymethyl)pyrimidine (R03471, EC 2.7.1.49). Catalysed by hydroxymethylpyrimidine/phosphomethylpyrimidine kinase: thiD.
  Enzyme N6-(dihydrolipoyl)lysine <=> Enzyme N6-(lipoyl)lysine. Enzyme N6-(dihydrolipoyl)lysine + NAD+ <=> Enzyme N6-(lipoyl)lysine + NADH + H+ (R07618, EC 1.8.1.4). Catalysed by dihydrolipoyl dehydrogenase: lpdA (HMPREF0538_21877).
  L-Methionine => S-Adenosyl-L-methionine. Orthophosphate + Diphosphate + S-Adenosyl-L-methionine <=> ATP + L-Methionine + H2O (R00177, EC 2.5.1.6). Catalysed by S-adenosylmethionine synthetase: metK (HMPREF0538_20310).
  Nicotinate => Nicotinate D-ribonucleotide. Nicotinate D-ribonucleotide + Diphosphate + ADP + Orthophosphate <=> Nicotinate + 5-Phospho-alpha-D-ribose 1-diphosphate + ATP + H2O + H+ (R01724, EC 6.3.4.21). Catalysed by nicotinate phosphoribosyltransferase: pncB (HMPREF0538_20424), pncB (HMPREF0538_21488).
  Cob(I)alamin => Cobamide coenzyme. ATP + Cob(I)alamin <=> Triphosphate + Cobamide coenzyme (R01492, EC 2.5.1.17). Catalysed by cob(I)alamin adenosyltransferase: HMPREF0538_20911, HMPREF0538_20923.
  L-Cysteine => [Enzyme]-S-sulfanylcysteine. [Enzyme]-cysteine + L-Cysteine <=> [Enzyme]-S-sulfanylcysteine + L-Alanine (R07460, EC 2.8.1.7). Catalysed by cysteine desulfurase: HMPREF0538_21729, HMPREF0538_21846.
  Octanoic acid => [Lipoyl-carrier protein E2]-N6-octanoyl-L-lysine. ATP + Octanoic acid + Lipoyl-carrier protein E2 <=> [Lipoyl-carrier protein E2]-N6-octanoyl-L-lysine + AMP + Diphosphate (R12429, EC 6.3.1.20). Catalysed by lipoate---protein ligase: HMPREF0538_20853.
  7,8-Dihydrobiopterin => Tetrahydrobiopterin. Tetrahydrobiopterin + NADP+ <=> 7,8-Dihydrobiopterin + NADPH + H+ (R11765, EC 1.5.1.3). Catalysed by dihydrofolate reductase: folA.
  THF-polyglutamate <=> THF-polyglutamate. ATP + THF-polyglutamate(n) + L-Glutamate <=> ADP + Orthophosphate + THF-polyglutamate(n+1) (R04241, EC 6.3.2.17). Catalysed by dihydrofolate synthase / folylpolyglutamate synthase: folC.

## Other genes on the map
  folK (HMPREF0538_20292): 2-amino-4-hydroxy-6-hydroxymethyldihydropteridine diphosphokinase [K00950; EC 2.7.6.3]

This pathway is Biosynthesis of cofactors - Limosilactobacillus reuteri SD2112.
KEGG pathway lru01240
Class: Pathway map

## Modules complete in this genome
  Adenine ribonucleotide biosynthesis, IMP => ADP,ATP (M00049)
  Pyrimidine ribonucleotide biosynthesis, UMP => UDP/UTP,CDP/CTP (M00052)
  C1-unit interconversion, prokaryotes (M00140)
  Coenzyme A biosynthesis, pantothenate => CoA (M00120)
  Cobalamin biosynthesis, cobyrinate a,c-diamide => cobalamin (M00122)
  Cobalamin biosynthesis, anaerobic, uroporphyrinogen III => sirohydrochlorin => cobyrinate a,c-diamide (M00924)
